One subsystem of SRR9274703.asm1 (Gibbons-Lab/2021_microbiome_course_data), a genome-scale metabolic model of an organism or community that the file does not name: 8 reactions and 5 genes.
The model file names no subsystems; reactions are grouped by the subsystem or pathway that their identifiers have in BiGG, VMH, KEGG or MetaCyc, so a group may be only a fragment of its pathway.

- Acetate + ATP → Acetyl adenylate + Diphosphate in the cytosol. Acetate CoA ligase AMP-forming, encoded by k141_70_28.
- Acetyl adenylate + CoA ⇌ Acetyl-CoA + AMP in the cytosol. Acetyl adenylate CoA ligase AMP-forming, encoded by k141_70_28.
- D-Glucose ⇌ Beta-D-Glucose in the cytosol. Alpha-D-Glucose 1-epimerase, no gene assigned.
- ATP + Beta-D-Glucose → ADP + Beta D glucose 6 phosphate + H+ in the cytosol. ATP D-glucose 6-phosphotransferase, encoded by k141_70_52.
- Alpha D-glucose ⇌ D-Glucose in the cytosol. Aldose 1-epimerase (EC 5.1.3.3), encoded by k141_135_32.
- ATP + D-Glucose → ADP + D-Glucose 6-phosphate + H+ in the cytosol. Hexokinase (D-glucose:ATP), encoded by k141_70_52.
- H2O + 1D-myo-Inositol 3-phosphate → Myo-Inositol + Phosphate in the cytosol. Myo-inositol 3-phosphatase, encoded by k141_147_4.
- ATP + D-Ribose → ADP + Alpha-D-Ribose 5-phosphate + H+ in the cytosol. Ribokinase reversible, encoded by k141_42_42.

Subsystem: Carbohydrate Metabolism